Alanine, aspartate and glutamate metabolism in an organism or community that the file does not name
Subsystem of 1496.2748.PATRIC.KEGGprot.bhi (csbl/cdifficile_diet_interactions), a genome-scale metabolic model of an organism or community that the file does not name. It holds 20 reactions and 39 genes.
The model file names no subsystems; reactions are grouped by the subsystem or pathway that their identifiers have in BiGG, VMH, KEGG or MetaCyc, so a group may be only a fragment of its pathway.
The model names genes by KEGG entries, such as cdc:CD196_2579. These are probably homologs, not this organism's own genes.

reaction | equation | compartment | EC | gene rule | PMID
rxn24177_c: 2-Oxosuccinamate amidohydrolase | 2-Oxosuccinamate + H2O <-> NH3 + Oxaloacetate | cytosol | 3.5.1.-, 3.5.1.3 | cdc:CD196_2579 or cdc:CD196_0444 | -
rxn31885_c: 2-Oxoglutaramate amidohydrolase | 2-Oxoglutaramate + H2O <-> NH3 + 2-Oxoglutarate | cytosol | 3.5.1.-, 3.5.1.111, 3.5.1.3 | cdc:CD196_2579 or cdc:CD196_0444 | -
rxn27867_c: Gaba Transaminase | GABA + 2-Oxoglutarate <-> L-Glutamate + 4-Oxobutanoate | cytosol | 2.6.1.19 | cdf:CD630_21580 | -
rxn32371_c: Glucosamine--Fructose-6-Phosphate Aminotransferase (Isomerizing) | L-Glutamine + D-fructose-6-phosphate <-> D-Glucosamine phosphate + L-Glutamate | cytosol | 2.6.1.16 | tsi:TSIB_0417 or lsp:Bsph_1258 or cdc:CD196_0132 | -
rxn27889_c: GOGAT | NADP + 2 L-Glutamate <-> NADPH + 2-Oxoglutarate + L-Glutamine + H+ | cytosol | 1.4.1.13 | phx:KGNDJEFE_01414 or rev:HUE57_11660 or fva:FV113G1_09890 or cdc:CD196_1409 | -
rxn27887_c: Glutamate Dehydrogenase 2 | H2O + NADP + L-Glutamate <-> NADPH + NH3 + 2-Oxoglutarate + H+ | cytosol | 1.4.1.3, 1.4.1.4 | phx:KGNDJEFE_01414 or rev:HUE57_11660 or mbj:KQ51_01037 or fva:FV113G1_09890 or cdc:CD196_1409 | -
rxn19827_c: L-Glutamate:NAD+ oxidoreductase (deaminating) | H2O + NAD + L-Glutamate <-> NADH + NH3 + 2-Oxoglutarate + H+ | cytosol | 1.4.1.2, 1.4.1.3, 1.4.1.4 | cdf:CD630_01790 | -
rxn38046_c: AS | H2O + ATP + L-Aspartate + L-Glutamine -> PPi + AMP + L-Glutamate + 2 H+ + L-Asparagine | cytosol | 6.3.5.4 | cdc:CD196_1555 or cdc:CD196_0376 | -
rxn19836_c: Glutamate-Ammonia Ligase | ATP + NH3 + L-Glutamate -> ADP + Phosphate + L-Glutamine + H+ | cytosol | 6.3.1.2 | cdf:CD630_13430 | -
rxn30680_c: GLUN | H2O + L-Glutamine -> NH3 + L-Glutamate | cytosol | 3.5.1.2, 3.5.1.38, 6.3.5.4 | ctc:CTC_01706 or cdf:CD630_35890 or cdf:CD630_35880 or cdc:CD196_3382 or hht:F506_08165 or cdf:CD630_05580 or cdc:CD196_3383 or haxi:HAALTHF_04080n | -
rxn30618_c: ASNN | L-Asparagine + H2O -> NH3 + L-Aspartate | cytosol | 3.5.1.1, 3.5.1.38 | cdc:CD196_2361 or frc:KX01_641 or oan:Oant_0630 or lec:LGMK_02530 or hht:F506_08165 | -
rxn00279_c: L-Aspartate 4-Carboxy-Lyase (L-Alanine-Forming) | L-Aspartate + H+ -> CO2 + L-Alanine | cytosol | 4.1.1.12 | cdc:CD196_2360 | -
rxn32557_c: Alanine--Glyoxylate Aminotransferase | L-Alanine + Glyoxalate <-> Pyruvate + Glycine | cytosol | 2.6.1.44 | pcl:Pcal_1612 or cex:CSE_12940 | -
rxn00278_c: L-Alanine:NAD+ oxidoreductase (deaminating) | H2O + NAD + L-Alanine <-> NADH + NH3 + Pyruvate + H+ | cytosol | 1.4.1.1 | meq:MSWHS_0874 | -
rxn00348_c: Aspartate Racemase | L-Aspartate <-> D-Aspartate | cytosol | 5.1.1.13 | cdc:CD196_2111 or cdc:CD196_1898 | -
rxn32053_c: L-ASPARTATE-OXIDASE-RXN | H2O + O2 + L-Aspartate -> NH3 + H2O2 + Oxaloacetate | cytosol | 1.4.3.16, 1.4.3.2 | cdf:CD630_23710 | -
rxn00347_c: L-Aspartate ammonia-lyase | L-Aspartate <-> NH3 + Fumarate | cytosol | 3.5.1.38, 4.3.1.1 | caby:Cabys_2095 or slr:L21SP2_1966 | -
rxn27716_c: 2-(Nomega-L-arginino)succinate arginine-lyase (fumarate-forming) | L-Argininosuccinate <-> L-Arginine + Fumarate | cytosol | 4.3.2.1 | cdf:CD630_25000 | -
rxn00340_c: L-Aspartate:ammonia ligase (AMP-forming) | ATP + NH3 + L-Aspartate -> PPi + AMP + 2 H+ + L-Asparagine | cytosol | 6.3.1.1, 6.3.5.4 | cdf:CD630_26950 | -
rxn27717_c: ARGSS | ATP + L-Aspartate + Citrulline -> PPi + AMP + 2 H+ + L-Argininosuccinate | cytosol | 6.3.4.5 | cdf:CD630_17850 | -